Nitrogen metabolism in Escherichia coli (genome 562.46712)
Subsystem of BiGGr 562_46712, a genome-scale metabolic model of Escherichia coli (genome 562.46712). It holds 14 reactions and 12 genes.
The model file names no subsystems; reactions are grouped by the subsystem or pathway that their identifiers have in BiGG, VMH, KEGG or MetaCyc, so a group may be only a fragment of its pathway.

- CO2 + H2O <-> hydron + hydrogencarbonate in the cytosol. HCO3 equilibration reaction, encoded by HACGFLCL_04696 or HACGFLCL_04402.
- cyanate + 3 hydron + hydrogencarbonate -> 2 CO2 + ammonium in the cytosol. Cyanate aminohydrolase (EC 4.2.1.104), encoded by HACGFLCL_04401.
- H2O + 2 hydron + (-)-ureidoglycolate -> CO2 + glyoxylate + 2 ammonium in the cytosol. Ureidoglycolate hydrolase (EC 3.5.1.116, 3.5.3.19), encoded by HACGFLCL_04227.
- ATP(4-) + CO2 + ammonium <-> ADP(3-) + carbamoyl phosphate(2-) + 2 hydron in the cytosol. Carbamate kinase (EC 2.7.2.2), encoded by HACGFLCL_04211.
- hydron + NADH(2-) + 2 nitric oxide -> H2O + dinitrogen oxide + NAD(1-) in the cytosol. NADH:flavorubredoxin oxidoreductase (EC 1.7.1.14), encoded by HACGFLCL_01127 and HACGFLCL_01128.
- allantoate + H2O + 2 hydron -> CO2 + ammonium + (S)-2-ureidoglycine zwitterion in the cytosol. Allantoate amidinohydrolase, encoded by HACGFLCL_04216.
- H2O + (S)-2-ureidoglycine zwitterion -> ammonium + (-)-ureidoglycolate in the cytosol. ureidoglycine aminohydrolase, encoded by HACGFLCL_04217.
- 1-(5-hydroxy-2-oxo-2,3-dihydroimidazol-4-yl)urea + H2O -> allantoate + hydron in the cytosol. allantoinase (EC 3.5.2.5), encoded by HACGFLCL_04221.
- NADPH(4-) + 2 nitric oxide + 2 dioxygen -> hydron + NADP(3-) + 2 nitrate in the cytosol. nitric oxide dioxygenase (EC 1.14.12.17), encoded by HACGFLCL_01285.
- NADH(2-) + 2 nitric oxide + 2 dioxygen -> hydron + NAD(1-) + 2 nitrate in the cytosol. nitric oxide dioxygenase (EC 1.14.12.17), encoded by HACGFLCL_01285.
- oxalurate + phosphate -> carbamoyl phosphate(2-) + oxamate in the cytosol. oxamate transcarbamoylase (EC 2.1.3.5), no gene assigned.
- dopaminium(1+) + H2O + dioxygen -> 3,4-dihydroxyphenylacetaldehyde + hydrogen peroxide + ammonium in the periplasm. 4-(2-Aminoethyl)-1,2-benzenediol:oxygen oxidoreductase(deaminating)(flavin-containing) (EC 1.4.3.21, 1.4.3.4, 1.4.9.2), encoded by GAP.
- H2O + dioxygen + tyraminium -> (4-hydroxyphenyl)acetaldehyde + hydrogen peroxide + ammonium in the periplasm. Tyramine:oxygen oxidoreductase(deaminating)(flavin-containing) (periplasm) (EC 1.4.3.21, 1.4.3.22, 1.4.3.4), encoded by GAP.
- H2O + dioxygen + 2-phenylethanaminium -> hydrogen peroxide + ammonium + phenylacetaldehyde in the periplasm. Phenethylamine oxidase (EC 1.4.3.21, 1.4.3.22, 1.4.3.4), encoded by GAP.